One subsystem of blankName (saracardoso/Metabolic_Models), a genome-scale metabolic model of Homo sapiens: 4034 reactions and 586 genes (part 6 of 22).

782. MAR05662
   glycine [cytosol] + Na+ [extracellular] + tryptophan [extracellular] -> glycine [extracellular] + Na+ [cytosol] + tryptophan [cytosol]
   Genes: SLC7A6 or SLC7A5
   Evidence: PMID 14770309, 14770310
   MetaNetX MNXR105674

783. MAR05592
   glycine [extracellular] + Na+ [extracellular] + phenylalanine [cytosol] -> glycine [cytosol] + Na+ [cytosol] + phenylalanine [extracellular]
   Genes: SLC7A6 or SLC7A5
   Evidence: PMID 14770309, 14770310
   MetaNetX MNXR105619

784. MAR05677
   glycine [cytosol] + Na+ [extracellular] + phenylalanine [extracellular] -> glycine [extracellular] + Na+ [cytosol] + phenylalanine [cytosol]
   Genes: SLC7A6
   Evidence: PMID 14770309, 14770310
   MetaNetX MNXR105689

785. MAR05593
   glycine [extracellular] + Na+ [extracellular] + tyrosine [cytosol] -> glycine [cytosol] + Na+ [cytosol] + tyrosine [extracellular]
   Genes: SLC7A6 or SLC7A5
   Evidence: PMID 14770309, 14770310
   MetaNetX MNXR105620

786. MAR05692
   glycine [cytosol] + Na+ [extracellular] + tyrosine [extracellular] -> glycine [extracellular] + Na+ [cytosol] + tyrosine [cytosol]
   Genes: SLC7A6
   Evidence: PMID 14770309, 14770310
   MetaNetX MNXR105704

787. MAR05595
   glycine [extracellular] + leucine [cytosol] + Na+ [extracellular] -> glycine [cytosol] + leucine [extracellular] + Na+ [cytosol]
   Genes: SLC7A6 or SLC7A5
   Evidence: PMID 14770309, 14770310
   MetaNetX MNXR105622

788. MAR05722
   glycine [cytosol] + leucine [extracellular] + Na+ [extracellular] -> glycine [extracellular] + leucine [cytosol] + Na+ [cytosol]
   Genes: SLC7A6
   Evidence: PMID 14770309, 14770310
   MetaNetX MNXR105729

789. MAR05596
   glycine [extracellular] + Na+ [extracellular] + proline [cytosol] -> glycine [cytosol] + Na+ [cytosol] + proline [extracellular]
   Genes: SLC7A6 or SLC7A5
   Evidence: PMID 14770309, 14770310
   MetaNetX MNXR105623

790. MAR05737
   glycine [cytosol] + Na+ [extracellular] + proline [extracellular] -> glycine [extracellular] + Na+ [cytosol] + proline [cytosol]
   Genes: SLC7A6
   Evidence: PMID 14770309, 14770310
   MetaNetX MNXR105744

791. MAR05598
   glycine [extracellular] + Na+ [extracellular] + valine [cytosol] -> glycine [cytosol] + Na+ [cytosol] + valine [extracellular]
   Genes: SLC7A6 or SLC7A5
   Evidence: PMID 14770309, 14770310
   MetaNetX MNXR105625

792. MAR05767
   glycine [cytosol] + Na+ [extracellular] + valine [extracellular] -> glycine [extracellular] + Na+ [cytosol] + valine [cytosol]
   Genes: SLC7A6
   Evidence: PMID 14770309, 14770310
   MetaNetX MNXR105769

793. MAR05599
   glycine [extracellular] + Na+ [extracellular] + threonine [cytosol] -> glycine [cytosol] + Na+ [cytosol] + threonine [extracellular]
   Genes: SLC7A6 or SLC7A5
   Evidence: PMID 14770309, 14770310
   MetaNetX MNXR105626

794. MAR05782
   glycine [cytosol] + Na+ [extracellular] + threonine [extracellular] -> glycine [extracellular] + Na+ [cytosol] + threonine [cytosol]
   Genes: SLC7A6
   Evidence: PMID 14770309, 14770310
   MetaNetX MNXR105784

795. MAR05600
   glycine [extracellular] + homoserine [cytosol] + Na+ [extracellular] -> glycine [cytosol] + homoserine [extracellular] + Na+ [cytosol]
   Genes: SLC7A6 or SLC7A5
   Evidence: PMID 14770309, 14770310
   MetaNetX MNXR105627

796. MAR05797
   glycine [cytosol] + homoserine [extracellular] + Na+ [extracellular] -> glycine [extracellular] + homoserine [cytosol] + Na+ [cytosol]
   Genes: SLC7A6
   Evidence: PMID 14770309, 14770310
   MetaNetX MNXR105794

797. MAR05601
   glycine [extracellular] + isoleucine [cytosol] + Na+ [extracellular] -> glycine [cytosol] + isoleucine [extracellular] + Na+ [cytosol]
   Genes: SLC7A6 or SLC7A5
   Evidence: PMID 14770309, 14770310
   MetaNetX MNXR105628

798. MAR05812
   glycine [cytosol] + isoleucine [extracellular] + Na+ [extracellular] -> glycine [extracellular] + isoleucine [cytosol] + Na+ [cytosol]
   Genes: SLC7A6
   Evidence: PMID 14770309, 14770310
   MetaNetX MNXR105809

799. MAR05827
   glycine [extracellular] + lysine [cytosol] + Na+ [extracellular] -> glycine [cytosol] + lysine [extracellular] + Na+ [cytosol]
   Genes: SLC7A6
   Evidence: PMID 14770309, 14770310
   MetaNetX MNXR105824

800. MAR05907
   glycine [cytosol] + lysine [extracellular] -> glycine [extracellular] + lysine [cytosol]
   Genes: SLC7A9 and SLC7A6 and SLC3A1
   Evidence: PMID 14770309, 14770310
   MetaNetX MNXR105903 Closed in the default model.

801. MAR05829
   glycine [extracellular] + Na+ [extracellular] + ornithine [cytosol] -> glycine [cytosol] + Na+ [cytosol] + ornithine [extracellular]
   Genes: SLC7A6
   Evidence: PMID 14770309, 14770310
   MetaNetX MNXR105826

802. MAR05939
   glycine [cytosol] + ornithine [extracellular] -> glycine [extracellular] + ornithine [cytosol]
   Genes: SLC7A9 and SLC7A6 and SLC3A1
   Evidence: PMID 14770309, 14770310
   MetaNetX MNXR105935 Closed in the default model.

803. MAR05830
   glycine [extracellular] + histidine [cytosol] + Na+ [extracellular] -> glycine [cytosol] + histidine [extracellular] + Na+ [cytosol]
   Genes: SLC7A6
   Evidence: PMID 14770309, 14770310
   MetaNetX MNXR105827

804. MAR07644
   D-alanine [cytosol] + glycine [extracellular] <-> D-alanine [extracellular] + glycine [cytosol]
   Genes: SLC7A10 and SLC3A2
   MetaNetX MNXR95686

805. MAR07643
   D-alanine [cytosol] + glutamine [extracellular] <-> D-alanine [extracellular] + glutamine [cytosol]
   Genes: SLC7A10 and SLC3A2
   MetaNetX MNXR95685

806. MAR07645
   D-alanine [extracellular] + H+ [extracellular] -> D-alanine [cytosol] + H+ [cytosol]
   Genes: SLC36A1
   Rhea 28905, 28903; MetaNetX MNXR97135 Closed in the default model.

807. MAR07646
   D-alanine [cytosol] -> D-alanine [peroxisome]
   Genes: SLC36A1
   MetaNetX MNXR95702 Closed in the default model.

808. MAR09190
   D-alanine [extracellular] -> D-alanine [cytosol]
   Genes: SLC7A10 and SLC3A2

809. MAR05724
   glutamine [cytosol] + leucine [extracellular] + Na+ [extracellular] -> glutamine [extracellular] + leucine [cytosol] + Na+ [cytosol]
   Genes: SLC7A6
   Evidence: PMID 14770309, 14770310
   MetaNetX MNXR105731

810. MAR05625
   glutamine [extracellular] + leucine [cytosol] + Na+ [extracellular] -> glutamine [cytosol] + leucine [extracellular] + Na+ [cytosol]
   Genes: SLC7A6 or SLC7A5
   Evidence: PMID 14770309, 14770310
   MetaNetX MNXR105644

811. MAR05739
   glutamine [cytosol] + Na+ [extracellular] + proline [extracellular] -> glutamine [extracellular] + Na+ [cytosol] + proline [cytosol]
   Genes: SLC7A6
   Evidence: PMID 14770309, 14770310
   MetaNetX MNXR105746

812. MAR05626
   glutamine [extracellular] + Na+ [extracellular] + proline [cytosol] -> glutamine [cytosol] + Na+ [cytosol] + proline [extracellular]
   Genes: SLC7A6 or SLC7A5
   Evidence: PMID 14770309, 14770310
   MetaNetX MNXR105645

813. MAR05769
   glutamine [cytosol] + Na+ [extracellular] + valine [extracellular] -> glutamine [extracellular] + Na+ [cytosol] + valine [cytosol]
   Genes: SLC7A6
   Evidence: PMID 14770309, 14770310
   MetaNetX MNXR105771

814. MAR05628
   glutamine [extracellular] + Na+ [extracellular] + valine [cytosol] -> glutamine [cytosol] + Na+ [cytosol] + valine [extracellular]
   Genes: SLC7A6 or SLC7A5
   Evidence: PMID 14770309, 14770310
   MetaNetX MNXR105646

815. MAR05784
   glutamine [cytosol] + Na+ [extracellular] + threonine [extracellular] -> glutamine [extracellular] + Na+ [cytosol] + threonine [cytosol]
   Genes: SLC7A6 or SLC1A5
   Evidence: PMID 14770309, 14770310
   MetaNetX MNXR104839

816. MAR05629
   glutamine [extracellular] + Na+ [extracellular] + threonine [cytosol] -> glutamine [cytosol] + Na+ [cytosol] + threonine [extracellular]
   Genes: SLC7A6 or SLC1A5
   Evidence: PMID 14770309, 14770310
   MetaNetX MNXR100255

817. MAR05799
   glutamine [cytosol] + homoserine [extracellular] + Na+ [extracellular] -> glutamine [extracellular] + homoserine [cytosol] + Na+ [cytosol]
   Genes: SLC7A6
   Evidence: PMID 14770309, 14770310
   MetaNetX MNXR105796

818. MAR05630
   glutamine [extracellular] + homoserine [cytosol] + Na+ [extracellular] -> glutamine [cytosol] + homoserine [extracellular] + Na+ [cytosol]
   Genes: SLC7A6 or SLC7A5
   Evidence: PMID 14770309, 14770310
   MetaNetX MNXR105647

819. MAR05814
   glutamine [cytosol] + isoleucine [extracellular] + Na+ [extracellular] -> glutamine [extracellular] + isoleucine [cytosol] + Na+ [cytosol]
   Genes: SLC7A6
   Evidence: PMID 14770309, 14770310
   MetaNetX MNXR105811

820. MAR05631
   glutamine [extracellular] + isoleucine [cytosol] + Na+ [extracellular] -> glutamine [cytosol] + isoleucine [extracellular] + Na+ [cytosol]
   Genes: SLC7A6 or SLC7A5
   Evidence: PMID 14770309, 14770310
   MetaNetX MNXR105648

821. MAR05909
   glutamine [cytosol] + lysine [extracellular] -> glutamine [extracellular] + lysine [cytosol]
   Genes: SLC7A9 and SLC7A6 and SLC3A1
   Evidence: PMID 14770309, 14770310
   MetaNetX MNXR105905 Closed in the default model.

822. MAR05837
   glutamine [extracellular] + lysine [cytosol] + Na+ [extracellular] -> glutamine [cytosol] + lysine [extracellular] + Na+ [cytosol]
   Genes: SLC7A6
   Evidence: PMID 14770309, 14770310
   MetaNetX MNXR105834

823. MAR05941
   glutamine [cytosol] + ornithine [extracellular] -> glutamine [extracellular] + ornithine [cytosol]
   Genes: SLC7A9 and SLC7A6 and SLC3A1
   Evidence: PMID 14770309, 14770310
   MetaNetX MNXR105936 Closed in the default model.

824. MAR05839
   glutamine [extracellular] + Na+ [extracellular] + ornithine [cytosol] -> glutamine [cytosol] + Na+ [cytosol] + ornithine [extracellular]
   Genes: SLC7A6
   Evidence: PMID 14770309, 14770310
   MetaNetX MNXR105836

825. MAR05957
   glutamine [cytosol] + histidine [extracellular] -> glutamine [extracellular] + histidine [cytosol]
   Genes: SLC7A9 and SLC7A6 and SLC3A1
   Evidence: PMID 14770309, 14770310
   MetaNetX MNXR105951 Closed in the default model.

826. MAR05840
   glutamine [extracellular] + histidine [cytosol] + Na+ [extracellular] -> glutamine [cytosol] + histidine [extracellular] + Na+ [cytosol]
   Genes: SLC7A6
   Evidence: PMID 14770309, 14770310
   MetaNetX MNXR105837

827. MAR08733
   D-serine [cytosol] + glutamine [extracellular] <-> D-serine [extracellular] + glutamine [cytosol]
   Genes: SLC7A10 and SLC3A2
   MetaNetX MNXR104336

828. MAR08734
   D-serine [cytosol] + glycine [extracellular] <-> D-serine [extracellular] + glycine [cytosol]
   Genes: SLC7A10 and SLC3A2
   MetaNetX MNXR104337

829. MAR09191
   D-serine [extracellular] -> D-serine [cytosol]
   Genes: SLC7A10 and SLC3A2
   Rhea 29457, 29455

830. MAR07737
   ATP [cytosol] + 3 glycine [cytosol] + H2O [cytosol] -> ADP [cytosol] + 3 glycine [extracellular] + H+ [cytosol] + Pi [cytosol]
   Genes: SLC32A1
   MetaNetX MNXR100366 Closed in the default model.

831. MAR06371
   glycine [extracellular] + H+ [extracellular] -> glycine [cytosol] + H+ [cytosol]
   Genes: SLC36A1 or SLC36A4 or SLC36A3 or SLC36A2
   Evidence: PMID 12748860
   Rhea 28901, 28899; MetaNetX MNXR100368 Closed in the default model.

832. MAR05124
   glycine [cytosol] <-> glycine [mitochondria]
   Genes: SLC25A38
   Evidence: PMID 27476175
   MetaNetX MNXR100371

833. MAR03848
   glycine [cytosol] <-> glycine [peroxisome]
   MetaNetX MNXR100371

834. Transport of Glycine   via Proton Symport, Reversible, Lysosomal, EC 2.7.1.31
   glycine [lysosome] + H+ [lysosome] <-> glycine [cytosol] + H+ [cytosol]
   Genes: SLC36A1
   Evidence: PMID 11390972, 11959859
   Rhea 28902, 28899; MetaNetX MNXR100368

835. Secretion of Glycine  via Secretory Vesicle (ATP Driven)
   ATP [cytosol] + glycine [cytosol] + H2O [cytosol] -> ADP [cytosol] + glycine [extracellular] + H+ [cytosol] + Pi [cytosol]
   Genes: SLC32A1
   Evidence: PMID 12750892, 15383652
   MetaNetX MNXR100366 Closed in the default model.

836. MAR09606
   glycine [extracellular] + H+ [cytosol] + Na+ [extracellular] -> glycine [cytosol] + H+ [extracellular] + Na+ [cytosol]
   Genes: SLC38A5

837. Hydrolysis of Glycylycine for Uptake
   H2O + Glycyl-Glycine <-> 2 glycine  (cytosol)
   Genes: CNDP2 or CNDP1
   Evidence: PMID 6993048, 4652039, 4919261, 20178671, 12473676
   MetaNetX MNXR100345

838. Hydrolysis of Glycylsarcosine for Uptake
   H2O + Glycylsarcosine <-> glycine + sarcosine  (cytosol)
   Genes: TPP1
   Evidence: PMID 6746633, 4778946, 7171621, 3293467
   MetaNetX MNXR100361

839. Hydrolysis of Glycylproline
   H2O + L-Prolinylglycine <-> glycine + proline  (cytosol)
   Genes: PEPD
   Evidence: PMID 15552267
   MetaNetX MNXR95829

840. Hydrolysis of Leucylglycine
   H2O + Leucyl-Glycine <-> glycine + leucine  (cytosol)
   MetaNetX MNXR101042

841. Hydrolysis of Glycylleucine
   H2O + Glycylleucine <-> glycine + leucine  (cytosol)
   Genes: DPEP1 or CNDP2
   Evidence: PMID 4074331, 964683
   MetaNetX MNXR100349

842. Hydrolysis of Prolylglycine
   H2O + Glycylproline <-> glycine + proline  (cytosol)
   Genes: PEPD
   Evidence: PMID 14580160, 2317925, 18340504
   MetaNetX MNXR100360

843. MAR05087
   proline [cytosol] -> proline [extracellular]
   Genes: SLC7A2 or SLC7A8 or SLC7A5 or SLC36A1 or SLC7A1 or SLC43A1 or SLC7A7 or SLC7A3 or SLC43A2
   Evidence: PMID 12930836, 16288981, 911815, 10049700, 10574970, 11389679, 11557028, 11564694, 12824232, 14574404
   MetaNetX MNXR103211 Closed in the default model.

844. MAR05322
   Na+ [extracellular] + proline [extracellular] -> Na+ [cytosol] + proline [cytosol]
   Genes: SLC6A7 or SLC6A15 or SLC38A1 or SLC38A2 or SLC38A4 or SLC6A20
   Evidence: PMID 12845534, 10823827, 11452978, 15632147
   MetaNetX MNXR103197 Closed in the default model.

845. MAR05506
   proline [cytosol] + serine [extracellular] <-> proline [extracellular] + serine [cytosol]
   Genes: SLC7A5
   Evidence: PMID 14770309, 14770310
   MetaNetX MNXR105545

846. MAR05517
   methionine [cytosol] + proline [extracellular] <-> methionine [extracellular] + proline [cytosol]
   Genes: SLC7A5
   Evidence: PMID 14770309, 14770310
   MetaNetX MNXR105555

847. MAR05500
   methionine [cytosol] + serine [extracellular] <-> methionine [extracellular] + serine [cytosol]
   Genes: SLC7A5
   Evidence: PMID 14770309, 14770310
   MetaNetX MNXR105539

848. MAR05512
   methionine [cytosol] + tryptophan [extracellular] <-> methionine [extracellular] + tryptophan [cytosol]
   Genes: SLC7A5
   Evidence: PMID 14770309, 14770310
   MetaNetX MNXR105551

849. MAR05513
   methionine [cytosol] + phenylalanine [extracellular] <-> methionine [extracellular] + phenylalanine [cytosol]
   Genes: SLC7A5
   Evidence: PMID 14770309, 14770310
   MetaNetX MNXR105552

850. MAR05514
   methionine [cytosol] + tyrosine [extracellular] <-> methionine [extracellular] + tyrosine [cytosol]
   Genes: SLC7A5
   Evidence: PMID 14770309, 14770310
   MetaNetX MNXR105553

851. MAR05516
   leucine [cytosol] + methionine [extracellular] <-> leucine [extracellular] + methionine [cytosol]
   Genes: SLC7A5 and SLC3A2
   Evidence: PMID 14770309, 14770310
   MetaNetX MNXR101477

852. MAR05315
   leucine [extracellular] + Na+ [extracellular] -> leucine [cytosol] + Na+ [cytosol]
   Genes: SLC7A2 or SLC6A15 or SLC38A1 or SLC38A2 or SLC38A4 or SLC7A1 or SLC7A3 or SLC3A2 or SLC6A19 or SLC6A14
   Evidence: PMID 12930836, 17322374
   MetaNetX MNXR101056 Closed in the default model.

853. MAR05085
   leucine [cytosol] -> leucine [extracellular]
   Genes: (SLC7A8 and SLC3A2) or SLC7A2 or SLC7A5 or SLC36A1 or SLC7A1 or SLC43A1 or SLC7A7 or SLC7A3 or SLC43A2
   Evidence: PMID 12930836, 16288981, 911815, 10049700, 10574970, 11389679, 11557028, 11564694, 12824232, 14574404
   MetaNetX MNXR101057 Closed in the default model.

854. MAR05505
   leucine [cytosol] + serine [extracellular] <-> leucine [extracellular] + serine [cytosol]
   Genes: SLC7A5
   Evidence: PMID 14770309, 14770310
   MetaNetX MNXR105544

855. MAR05526
   leucine [cytosol] + tryptophan [extracellular] <-> leucine [extracellular] + tryptophan [cytosol]
   Genes: SLC7A5
   Evidence: PMID 14770309, 14770310
   MetaNetX MNXR105564

856. MAR05535
   leucine [cytosol] + phenylalanine [extracellular] <-> leucine [extracellular] + phenylalanine [cytosol]
   Genes: SLC7A5 or ABCA1
   Evidence: PMID 14770309, 14770310
   MetaNetX MNXR101052

857. MAR05543
   leucine [cytosol] + tyrosine [extracellular] <-> leucine [extracellular] + tyrosine [cytosol]
   Genes: SLC7A5
   Evidence: PMID 14770309, 14770310
   MetaNetX MNXR105574

858. MAR05557
   leucine [cytosol] + proline [extracellular] <-> leucine [extracellular] + proline [cytosol]
   Genes: SLC7A5
   Evidence: PMID 14770309, 14770310
   MetaNetX MNXR105588

859. MAR05559
   leucine [cytosol] + valine [extracellular] <-> leucine [extracellular] + valine [cytosol]
   Genes: SLC7A5
   Evidence: PMID 14770309, 14770310
   MetaNetX MNXR105184

860. MAR05560
   leucine [cytosol] + threonine [extracellular] <-> leucine [extracellular] + threonine [cytosol]
   Genes: SLC7A5
   Evidence: PMID 14770309, 14770310
   MetaNetX MNXR105590

861. MAR05561
   homoserine [cytosol] + leucine [extracellular] <-> homoserine [extracellular] + leucine [cytosol]
   Genes: SLC7A5
   Evidence: PMID 14770309, 14770310
   MetaNetX MNXR105591

862. MAR05441
   homoserine [cytosol] <-> homoserine [extracellular]
   Genes: SLC43A1
   Evidence: PMID 12930836, 16288981, 911815, 10049700, 10574970, 11389679, 11557028, 11564694, 12824232, 14574404
   MetaNetX MNXR100678

863. MAR05510
   homoserine [cytosol] + serine [extracellular] <-> homoserine [extracellular] + serine [cytosol]
   Genes: SLC7A5
   Evidence: PMID 14770309, 14770310
   MetaNetX MNXR105549

864. MAR05521
   homoserine [cytosol] + methionine [extracellular] <-> homoserine [extracellular] + methionine [cytosol]
   Genes: SLC7A5
   Evidence: PMID 14770309, 14770310
   MetaNetX MNXR105559

865. MAR05531
   homoserine [cytosol] + tryptophan [extracellular] <-> homoserine [extracellular] + tryptophan [cytosol]
   Genes: SLC7A5 or ABCA1
   Evidence: PMID 14770309, 14770310
   MetaNetX MNXR105569

866. MAR05540
   homoserine [cytosol] + phenylalanine [extracellular] <-> homoserine [extracellular] + phenylalanine [cytosol]
   Genes: SLC7A5 or ABCA1
   Evidence: PMID 14770309, 14770310
   MetaNetX MNXR105572

867. MAR05548
   homoserine [cytosol] + tyrosine [extracellular] <-> homoserine [extracellular] + tyrosine [cytosol]
   Genes: SLC7A5
   Evidence: PMID 14770309, 14770310
   MetaNetX MNXR105579

868. MAR05566
   homoserine [cytosol] + proline [extracellular] <-> homoserine [extracellular] + proline [cytosol]
   Genes: SLC7A5
   Evidence: PMID 14770309, 14770310
   MetaNetX MNXR105595

869. MAR05573
   homoserine [cytosol] + valine [extracellular] <-> homoserine [extracellular] + valine [cytosol]
   Genes: SLC7A5
   Evidence: PMID 14770309, 14770310
   MetaNetX MNXR105602

870. MAR05575
   homoserine [cytosol] + threonine [extracellular] <-> homoserine [extracellular] + threonine [cytosol]
   Genes: SLC7A5
   Evidence: PMID 14770309, 14770310
   MetaNetX MNXR105604

871. MAR05577
   homoserine [cytosol] + isoleucine [extracellular] <-> homoserine [extracellular] + isoleucine [cytosol]
   Genes: SLC7A5
   Evidence: PMID 14770309, 14770310
   MetaNetX MNXR105606

872. MAR05800
   homoserine [extracellular] + Na+ [extracellular] + serine [cytosol] -> homoserine [cytosol] + Na+ [cytosol] + serine [extracellular]
   Genes: SLC7A6
   Evidence: PMID 14770309, 14770310
   MetaNetX MNXR105797

873. MAR05645
   homoserine [cytosol] + Na+ [extracellular] + serine [extracellular] -> homoserine [extracellular] + Na+ [cytosol] + serine [cytosol]
   Genes: SLC7A6 or SLC7A5
   Evidence: PMID 14770309, 14770310
   MetaNetX MNXR105657

874. MAR05801
   homoserine [extracellular] + methionine [cytosol] + Na+ [extracellular] -> homoserine [cytosol] + methionine [extracellular] + Na+ [cytosol]
   Genes: SLC7A6
   Evidence: PMID 14770309, 14770310
   MetaNetX MNXR105798

875. MAR05660
   homoserine [cytosol] + methionine [extracellular] + Na+ [extracellular] -> homoserine [extracellular] + methionine [cytosol] + Na+ [cytosol]
   Genes: SLC7A6 or SLC7A5
   Evidence: PMID 14770309, 14770310
   MetaNetX MNXR105672

876. MAR05802
   homoserine [extracellular] + Na+ [extracellular] + tryptophan [cytosol] -> homoserine [cytosol] + Na+ [cytosol] + tryptophan [extracellular]
   Genes: SLC7A6
   Evidence: PMID 14770309, 14770310
   MetaNetX MNXR105799

877. MAR05675
   homoserine [cytosol] + Na+ [extracellular] + tryptophan [extracellular] -> homoserine [extracellular] + Na+ [cytosol] + tryptophan [cytosol]
   Genes: SLC7A6 or SLC7A5
   Evidence: PMID 14770309, 14770310
   MetaNetX MNXR105687

878. MAR05803
   homoserine [extracellular] + Na+ [extracellular] + phenylalanine [cytosol] -> homoserine [cytosol] + Na+ [cytosol] + phenylalanine [extracellular]
   Genes: SLC7A6
   Evidence: PMID 14770309, 14770310
   MetaNetX MNXR105800

879. MAR05690
   homoserine [cytosol] + Na+ [extracellular] + phenylalanine [extracellular] -> homoserine [extracellular] + Na+ [cytosol] + phenylalanine [cytosol]
   Genes: SLC7A6
   Evidence: PMID 14770309, 14770310
   MetaNetX MNXR105702

880. MAR05804
   homoserine [extracellular] + Na+ [extracellular] + tyrosine [cytosol] -> homoserine [cytosol] + Na+ [cytosol] + tyrosine [extracellular]
   Genes: SLC7A6
   Evidence: PMID 14770309, 14770310
   MetaNetX MNXR105801

881. MAR05705
   homoserine [cytosol] + Na+ [extracellular] + tyrosine [extracellular] -> homoserine [extracellular] + Na+ [cytosol] + tyrosine [cytosol]
   Genes: SLC7A6
   Evidence: PMID 14770309, 14770310
   MetaNetX MNXR105717

882. MAR05806
   homoserine [extracellular] + leucine [cytosol] + Na+ [extracellular] -> homoserine [cytosol] + leucine [extracellular] + Na+ [cytosol]
   Genes: SLC7A6
   Evidence: PMID 14770309, 14770310
   MetaNetX MNXR105803

883. MAR05735
   homoserine [cytosol] + leucine [extracellular] + Na+ [extracellular] -> homoserine [extracellular] + leucine [cytosol] + Na+ [cytosol]
   Genes: SLC7A6
   Evidence: PMID 14770309, 14770310
   MetaNetX MNXR105742

884. MAR05807
   homoserine [extracellular] + Na+ [extracellular] + proline [cytosol] -> homoserine [cytosol] + Na+ [cytosol] + proline [extracellular]
   Genes: SLC7A6
   Evidence: PMID 14770309, 14770310
   MetaNetX MNXR105804

885. MAR05750
   homoserine [cytosol] + Na+ [extracellular] + proline [extracellular] -> homoserine [extracellular] + Na+ [cytosol] + proline [cytosol]
   Genes: SLC7A6
   Evidence: PMID 14770309, 14770310
   MetaNetX MNXR105757

886. MAR05809
   homoserine [extracellular] + Na+ [extracellular] + valine [cytosol] -> homoserine [cytosol] + Na+ [cytosol] + valine [extracellular]
   Genes: SLC7A6
   Evidence: PMID 14770309, 14770310
   MetaNetX MNXR105806

887. MAR05780
   homoserine [cytosol] + Na+ [extracellular] + valine [extracellular] -> homoserine [extracellular] + Na+ [cytosol] + valine [cytosol]
   Genes: SLC7A6
   Evidence: PMID 14770309, 14770310
   MetaNetX MNXR105782

888. MAR05810
   homoserine [extracellular] + Na+ [extracellular] + threonine [cytosol] -> homoserine [cytosol] + Na+ [cytosol] + threonine [extracellular]
   Genes: SLC7A6
   Evidence: PMID 14770309, 14770310
   MetaNetX MNXR105807

889. MAR05795
   homoserine [cytosol] + Na+ [extracellular] + threonine [extracellular] -> homoserine [extracellular] + Na+ [cytosol] + threonine [cytosol]
   Genes: SLC7A6
   Evidence: PMID 14770309, 14770310
   MetaNetX MNXR105792

890. MAR05811
   homoserine [extracellular] + isoleucine [cytosol] + Na+ [extracellular] -> homoserine [cytosol] + isoleucine [extracellular] + Na+ [cytosol]
   Genes: SLC7A6
   Evidence: PMID 14770309, 14770310
   MetaNetX MNXR105808

891. MAR05826
   homoserine [cytosol] + isoleucine [extracellular] + Na+ [extracellular] -> homoserine [extracellular] + isoleucine [cytosol] + Na+ [cytosol]
   Genes: SLC7A6
   Evidence: PMID 14770309, 14770310
   MetaNetX MNXR105823

892. MAR05897
   homoserine [extracellular] + lysine [cytosol] + Na+ [extracellular] -> homoserine [cytosol] + lysine [extracellular] + Na+ [cytosol]
   Genes: SLC7A6
   Evidence: PMID 14770309, 14770310
   MetaNetX MNXR105893

893. MAR05921
   homoserine [cytosol] + lysine [extracellular] -> homoserine [extracellular] + lysine [cytosol]
   Genes: SLC7A9 and SLC7A6 and SLC3A1
   Evidence: PMID 14770309, 14770310
   MetaNetX MNXR105917 Closed in the default model.

894. MAR05899
   homoserine [extracellular] + Na+ [extracellular] + ornithine [cytosol] -> homoserine [cytosol] + Na+ [cytosol] + ornithine [extracellular]
   Genes: SLC7A6
   Evidence: PMID 14770309, 14770310
   MetaNetX MNXR105895

895. MAR05953
   homoserine [cytosol] + ornithine [extracellular] -> homoserine [extracellular] + ornithine [cytosol]
   Genes: SLC7A9 and SLC7A6 and SLC3A1
   Evidence: PMID 14770309, 14770310
   MetaNetX MNXR105947 Closed in the default model.

896. MAR05900
   histidine [cytosol] + homoserine [extracellular] + Na+ [extracellular] -> histidine [extracellular] + homoserine [cytosol] + Na+ [cytosol]
   Genes: SLC7A6
   Evidence: PMID 14770309, 14770310
   MetaNetX MNXR105896

897. MAR05958
   histidine [extracellular] + serine [cytosol] -> histidine [cytosol] + serine [extracellular]
   Genes: SLC7A9 and SLC7A6 and SLC3A1
   Evidence: PMID 14770309, 14770310
   MetaNetX MNXR105952 Closed in the default model.

898. MAR05845
   histidine [cytosol] + Na+ [extracellular] + serine [extracellular] -> histidine [extracellular] + Na+ [cytosol] + serine [cytosol]
   Genes: SLC7A6
   Evidence: PMID 14770309, 14770310
   MetaNetX MNXR105841

899. MAR05959
   histidine [extracellular] + methionine [cytosol] -> histidine [cytosol] + methionine [extracellular]
   Genes: SLC7A9 and SLC7A6 and SLC3A1
   Evidence: PMID 14770309, 14770310
   MetaNetX MNXR105953 Closed in the default model.

900. MAR05850
   histidine [cytosol] + methionine [extracellular] + Na+ [extracellular] -> histidine [extracellular] + methionine [cytosol] + Na+ [cytosol]
   Genes: SLC7A6
   Evidence: PMID 14770309, 14770310
   MetaNetX MNXR105846

901. MAR05960
   histidine [extracellular] + tryptophan [cytosol] -> histidine [cytosol] + tryptophan [extracellular]
   Genes: SLC7A9 and SLC7A6 and SLC3A1
   Evidence: PMID 14770309, 14770310
   MetaNetX MNXR105954 Closed in the default model.

902. MAR05855
   histidine [cytosol] + Na+ [extracellular] + tryptophan [extracellular] -> histidine [extracellular] + Na+ [cytosol] + tryptophan [cytosol]
   Genes: SLC7A6
   Evidence: PMID 14770309, 14770310
   MetaNetX MNXR105851

903. MAR05961
   histidine [extracellular] + phenylalanine [cytosol] -> histidine [cytosol] + phenylalanine [extracellular]
   Genes: SLC7A9 and SLC7A6 and SLC3A1
   Evidence: PMID 14770309, 14770310
   MetaNetX MNXR105955 Closed in the default model.

904. MAR05860
   histidine [cytosol] + Na+ [extracellular] + phenylalanine [extracellular] -> histidine [extracellular] + Na+ [cytosol] + phenylalanine [cytosol]
   Genes: SLC7A6
   Evidence: PMID 14770309, 14770310
   MetaNetX MNXR105856

905. MAR05962
   histidine [extracellular] + tyrosine [cytosol] -> histidine [cytosol] + tyrosine [extracellular]
   Genes: SLC7A9 and SLC7A6 and SLC3A1
   Evidence: PMID 14770309, 14770310
   MetaNetX MNXR105956 Closed in the default model.

906. MAR05865
   histidine [cytosol] + Na+ [extracellular] + tyrosine [extracellular] -> histidine [extracellular] + Na+ [cytosol] + tyrosine [cytosol]
   Genes: SLC7A6
   Evidence: PMID 14770309, 14770310
   MetaNetX MNXR105861

907. MAR05964
   histidine [extracellular] + leucine [cytosol] -> histidine [cytosol] + leucine [extracellular]
   Genes: SLC7A9 and SLC7A6 and SLC3A1
   Evidence: PMID 14770309, 14770310
   MetaNetX MNXR105958 Closed in the default model.

908. MAR05875
   histidine [cytosol] + leucine [extracellular] + Na+ [extracellular] -> histidine [extracellular] + leucine [cytosol] + Na+ [cytosol]
   Genes: SLC7A6
   Evidence: PMID 14770309, 14770310
   MetaNetX MNXR105871

909. MAR05965
   histidine [extracellular] + proline [cytosol] -> histidine [cytosol] + proline [extracellular]
   Genes: SLC7A9 and SLC7A6 and SLC3A1
   Evidence: PMID 14770309, 14770310
   MetaNetX MNXR105959 Closed in the default model.

910. MAR05880
   histidine [cytosol] + Na+ [extracellular] + proline [extracellular] -> histidine [extracellular] + Na+ [cytosol] + proline [cytosol]
   Genes: SLC7A6
   Evidence: PMID 14770309, 14770310
   MetaNetX MNXR105876

911. MAR05967
   histidine [extracellular] + valine [cytosol] -> histidine [cytosol] + valine [extracellular]
   Genes: SLC7A9 and SLC7A6 and SLC3A1
   Evidence: PMID 14770309, 14770310
   MetaNetX MNXR105961 Closed in the default model.

912. MAR05890
   histidine [cytosol] + Na+ [extracellular] + valine [extracellular] -> histidine [extracellular] + Na+ [cytosol] + valine [cytosol]
   Genes: SLC7A6
   Evidence: PMID 14770309, 14770310
   MetaNetX MNXR105886

913. MAR05968
   histidine [extracellular] + threonine [cytosol] -> histidine [cytosol] + threonine [extracellular]
   Genes: SLC7A9 and SLC7A6 and SLC3A1
   Evidence: PMID 14770309, 14770310
   MetaNetX MNXR105962 Closed in the default model.

914. MAR05895
   histidine [cytosol] + Na+ [extracellular] + threonine [extracellular] -> histidine [extracellular] + Na+ [cytosol] + threonine [cytosol]
   Genes: SLC7A6
   Evidence: PMID 14770309, 14770310
   MetaNetX MNXR105891

915. MAR05969
   histidine [extracellular] + homoserine [cytosol] -> histidine [cytosol] + homoserine [extracellular]
   Genes: SLC7A9 and SLC7A6 and SLC3A1
   Evidence: PMID 14770309, 14770310
   MetaNetX MNXR105963 Closed in the default model.

916. MAR05905
   histidine [cytosol] + isoleucine [extracellular] + Na+ [extracellular] -> histidine [extracellular] + isoleucine [cytosol] + Na+ [cytosol]
   Genes: SLC7A6
   Evidence: PMID 14770309, 14770310
   MetaNetX MNXR105901

917. MAR05970
   histidine [extracellular] + isoleucine [cytosol] -> histidine [cytosol] + isoleucine [extracellular]
   Genes: SLC7A9 and SLC7A6 and SLC3A1
   Evidence: PMID 14770309, 14770310
   MetaNetX MNXR105964 Closed in the default model.

918. MAR06303
   H+ [cytosol] + histidine [cytosol] + lysine [mitochondria] -> H+ [mitochondria] + histidine [mitochondria] + lysine [cytosol]
   Genes: SLC25A2
   Evidence: PMID 14598172
   MetaNetX MNXR106277 Closed in the default model.

919. MAR06304
   histidine [mitochondria] + lysine [cytosol] + H+ [inner mitochondria] -> H+ [mitochondria] + histidine [cytosol] + lysine [mitochondria]
   Genes: SLC25A2
   Evidence: PMID 14598172
   MetaNetX MNXR106285 Closed in the default model.

920. MAR06313
   H+ [cytosol] + histidine [cytosol] + ornithine [mitochondria] -> H+ [mitochondria] + histidine [mitochondria] + ornithine [cytosol]
   Genes: SLC25A15 or SLC25A2
   Evidence: PMID 14598172
   MetaNetX MNXR106284

921. MAR06314
   histidine [mitochondria] + ornithine [cytosol] + H+ [inner mitochondria] -> H+ [mitochondria] + histidine [cytosol] + ornithine [mitochondria]
   Genes: SLC25A15 or SLC25A2
   Evidence: PMID 14598172
   MetaNetX MNXR106287

922. MAR06316
   citrulline [mitochondria] + histidine [cytosol] + H+ [inner mitochondria] -> citrulline [cytosol] + H+ [mitochondria] + histidine [mitochondria]
   Genes: SLC25A2
   Evidence: PMID 14598172
   MetaNetX MNXR106291 Closed in the default model.

923. MAR06305
   citrulline [cytosol] + H+ [cytosol] + lysine [mitochondria] -> citrulline [mitochondria] + H+ [mitochondria] + lysine [cytosol]
   Genes: SLC25A2
   Evidence: PMID 14598172
   MetaNetX MNXR106278 Closed in the default model.

924. MAR06306
   citrulline [mitochondria] + lysine [cytosol] + H+ [inner mitochondria] -> citrulline [cytosol] + H+ [mitochondria] + lysine [mitochondria]
   Genes: SLC25A2
   Evidence: PMID 14598172
   MetaNetX MNXR106289 Closed in the default model.

925. MAR06315
   citrulline [cytosol] + histidine [mitochondria] + H+ [inner mitochondria] -> citrulline [mitochondria] + H+ [mitochondria] + histidine [cytosol]
   Genes: SLC25A2
   Evidence: PMID 14598172
   MetaNetX MNXR106288 Closed in the default model.

926. MAR06317
   citrulline [mitochondria] + ornithine [cytosol] + H+ [inner mitochondria] -> citrulline [cytosol] + H+ [mitochondria] + ornithine [mitochondria]
   Genes: SLC25A15 or SLC25A2
   Evidence: PMID 14598172

927. MAR06318
   citrulline [cytosol] + H+ [cytosol] + ornithine [mitochondria] -> citrulline [mitochondria] + H+ [mitochondria] + ornithine [cytosol]
   Genes: SLC25A15 or SLC25A2
   Evidence: PMID 14598172

928. MAR06327
   citrulline [mitochondria] + H+ [inner mitochondria] -> citrulline [cytosol] + H+ [mitochondria]
   Genes: SLC25A15 or SLC25A2
   Evidence: PMID 14598172, 8132483
   MetaNetX MNXR96735

929. Citrulline Mitochondrial Transport via Proton Antiport, EC 3.2.1.14
   citrulline [mitochondria] <-> citrulline [cytosol]
   Genes: SLC25A15 or SLC25A2
   Evidence: PMID 14598172
   MetaNetX MNXR96735

930. Amino Acid-Polyamine-Organocation (Apc) Tcdb:2.A.3.8.15
   citrulline [cytosol] + ornithine [extracellular] -> citrulline [extracellular] + ornithine [cytosol]
   Genes: SLC7A9
   Evidence: PMID 14770309, 14770310
   MetaNetX MNXR105405 Closed in the default model.

931. MAR05579
   lysine [cytosol] + ornithine [extracellular] <-> lysine [extracellular] + ornithine [cytosol]
   Genes: SLC7A6 or SLC7A5
   Evidence: PMID 14770309, 14770310
   MetaNetX MNXR105607

932. MAR05071
   lysine [extracellular] -> lysine [cytosol]
   Genes: SLC7A2 or SLC38A4 or SLC7A1 or SLC7A3
   Evidence: PMID 17466261, 7718542, 10049700, 10072483, 10391915, 10574970, 11004451, 11311135, 11389679, 11557028, 11564694, 11742812, 11827462, 12117417, 12824232, 14574404, 14770310, 7690540, 9751058, 9759917, 12883891, 16288981, 1904693, 4424190, 6432599, 9868191, 15465786, 16082501
   MetaNetX MNXR101269 Closed in the default model.

933. MAR05842
   lysine [cytosol] + Na+ [extracellular] + serine [extracellular] -> lysine [extracellular] + Na+ [cytosol] + serine [cytosol]
   Genes: SLC7A6 or SLC3A1 or SLC7A7
   Evidence: PMID 14770309, 14770310
   MetaNetX MNXR104345 Closed in the default model.

934. MAR05910
   lysine [extracellular] + serine [cytosol] -> lysine [cytosol] + serine [extracellular]
   Genes: SLC7A9 and SLC7A6 and SLC3A1
   Evidence: PMID 14770309, 14770310
   MetaNetX MNXR105906 Closed in the default model.

935. MAR05847
   lysine [cytosol] + methionine [extracellular] + Na+ [extracellular] -> lysine [extracellular] + methionine [cytosol] + Na+ [cytosol]
   Genes: SLC7A6
   Evidence: PMID 14770309, 14770310
   MetaNetX MNXR105843

936. MAR05911
   lysine [extracellular] + methionine [cytosol] -> lysine [cytosol] + methionine [extracellular]
   Genes: SLC7A9 and SLC7A6 and SLC3A1
   Evidence: PMID 14770309, 14770310
   MetaNetX MNXR105907 Closed in the default model.

937. MAR05852
   lysine [cytosol] + Na+ [extracellular] + tryptophan [extracellular] -> lysine [extracellular] + Na+ [cytosol] + tryptophan [cytosol]
   Genes: SLC7A6
   Evidence: PMID 14770309, 14770310
   MetaNetX MNXR105848

938. MAR05912
   lysine [extracellular] + tryptophan [cytosol] -> lysine [cytosol] + tryptophan [extracellular]
   Genes: SLC7A9 and SLC7A6 and SLC3A1
   Evidence: PMID 14770309, 14770310
   MetaNetX MNXR105908 Closed in the default model.

939. MAR05857
   lysine [cytosol] + Na+ [extracellular] + phenylalanine [extracellular] -> lysine [extracellular] + Na+ [cytosol] + phenylalanine [cytosol]
   Genes: SLC7A6
   Evidence: PMID 14770309, 14770310
   MetaNetX MNXR105853

940. MAR05913
   lysine [extracellular] + phenylalanine [cytosol] -> lysine [cytosol] + phenylalanine [extracellular]
   Genes: SLC7A9 and SLC7A6 and SLC3A1
   Evidence: PMID 14770309, 14770310
   MetaNetX MNXR105909 Closed in the default model.

941. MAR05862
   lysine [cytosol] + Na+ [extracellular] + tyrosine [extracellular] -> lysine [extracellular] + Na+ [cytosol] + tyrosine [cytosol]
   Genes: SLC7A6
   Evidence: PMID 14770309, 14770310
   MetaNetX MNXR105858

942. MAR05914
   lysine [extracellular] + tyrosine [cytosol] -> lysine [cytosol] + tyrosine [extracellular]
   Genes: SLC7A9 and SLC7A6 and SLC3A1
   Evidence: PMID 14770309, 14770310
   MetaNetX MNXR105910 Closed in the default model.

943. MAR05872
   leucine [extracellular] + lysine [cytosol] + Na+ [extracellular] -> leucine [cytosol] + lysine [extracellular] + Na+ [cytosol]
   Genes: SLC7A6
   Evidence: PMID 14770309, 14770310
   MetaNetX MNXR105868

944. MAR05562
   isoleucine [cytosol] + leucine [extracellular] <-> isoleucine [extracellular] + leucine [cytosol]
   Genes: SLC7A5
   Evidence: PMID 14770309, 14770310
   MetaNetX MNXR100817

945. MAR05511
   isoleucine [cytosol] + serine [extracellular] <-> isoleucine [extracellular] + serine [cytosol]
   Genes: SLC7A5
   Evidence: PMID 14770309, 14770310
   MetaNetX MNXR105550

946. MAR05522
   isoleucine [cytosol] + methionine [extracellular] <-> isoleucine [extracellular] + methionine [cytosol]
   Genes: SLC7A5
   Evidence: PMID 14770309, 14770310
   MetaNetX MNXR105560

947. MAR05532
   isoleucine [cytosol] + tryptophan [extracellular] <-> isoleucine [extracellular] + tryptophan [cytosol]
   Genes: SLC7A5 or ABCA1
   Evidence: PMID 14770309, 14770310
   MetaNetX MNXR105570

Subsystem: Transport reactions